One subsystem of bin.2 (chinnyy/Gapseq_sponge_MAGs), a genome-scale metabolic model of an organism or community that the file does not name: 3 reactions and 1 gene.

- UDP-glucose + D-glucose-6-phosphate <=> UDP + Trehalose 6-phosphate in the cytosol. UDPglucose:D-glucose-6-phosphate 1-alpha-D-glucosyltransferase (EC 2.4.1.15), encoded by contig_16_1753927_1752536.
- UDP-glucose + beta-D-Glucose 6-phosphate <=> UDP + Trehalose 6-phosphate in the cytosol. UDP-glucose:D-glucose-6-phosphate 1-alpha-D-glucosyltransferase (EC 2.4.1.15), encoded by contig_16_1753927_1752536.
- UDP-glucose + 6-O-phosphonato-alpha-D-glucopyranose <=> UDP + Trehalose 6-phosphate in the cytosol. UDPglucose:D-glucose-6-phosphate 1-alpha-D-glucosyltransferase (EC 2.4.1.15), encoded by contig_16_1753927_1752536.

Subsystem: trehalose biosynthesis I